GABA shunt in Homo sapiens
Subsystem of S1SBMLmodel (Benjamin-Reyes-S/MitoCore-curation-workflow), a genome-scale metabolic model of Homo sapiens. It holds 4 reactions and 4 genes.

- H [cytosol] + L-Glutamate [cytosol] + 0.0211768 prot_pool pseudometabolite for unmeasured proteins [autoPACMEN] => CO2 [cytosol] + 4-Aminobutanoate [cytosol]. GLUDC L-Glutamate --> 4-Aminobutanoate + CO2 (EC 4.1.1.15), encoded by GAD2 or GAD1.
- H2O [mitochondrion] + NAD [mitochondrion] + Succinate semialdehyde [mitochondrion] + 1.02312e-05 Pseudo-metabolite of protein ENSG00000112294 [sMOMENT] + 0.00058538 prot_pool pseudometabolite for unmeasured proteins [autoPACMEN] => 2 H [mitochondrion] + NADH [mitochondrion] + Succinate [mitochondrion]. r0178 Succinate semialdehyde + NAD+ + H2O --> Succinate + NADH + H+ (EC 1.2.1.24), encoded by ALDH5A1.
- 2-Oxoglutarate [mitochondrion] + 4-Aminobutanoate [mitochondrion] + 5.86029e-06 Pseudo-metabolite of protein ENSG00000183044 [sMOMENT] + 0.000330749 prot_pool pseudometabolite for unmeasured proteins [autoPACMEN] => L-Glutamate [mitochondrion] + Succinate semialdehyde [mitochondrion]. ABTArm 4-Aminobutanoate + 2-Oxoglutarate --> Succinate semialdehyde + L-Glutamate (EC 2.6.1.19), encoded by ABAT.
- L-Glutamate [mitochondrion] + Succinate semialdehyde [mitochondrion] + 1.17166e-05 Pseudo-metabolite of protein ENSG00000183044 [sMOMENT] + 0.000661275 prot_pool pseudometabolite for unmeasured proteins [autoPACMEN] => 2-Oxoglutarate [mitochondrion] + 4-Aminobutanoate [mitochondrion]. ABTArm 4-Aminobutanoate + 2-Oxoglutarate --> Succinate semialdehyde + L-Glutamate (EC 2.6.1.19), encoded by ABAT.